One subsystem of KBase model GCF_000214355.1, a genome-scale metabolic model of Leadbettera azotonutricia ZAS-9: 4 reactions and 6 genes.
The model file names no subsystems; reactions are grouped by the subsystem or pathway that their identifiers have in BiGG, VMH, KEGG or MetaCyc, so a group may be only a fragment of its pathway.

reaction | equation | compartment | EC | gene rule | PMID
2C-methyl-D-erythritol 2,4 cyclodiphosphate dehydratase | NADH + H+ + 2-C-methyl-D-erythritol2-4-cyclodiphosphate → H2O + NAD + 1-Hydroxy-2-methyl-2-butenyl 4-diphosphate | cytosol | - | TREAZ_RS10440 | -
thiazole phosphate synthesis | ATP + L-Tyrosine + L-Cysteine + 1-deoxy-D-xylulose5-phosphate → H2O + CO2 + PPi + AMP + L-Alanine + 2 H+ + 4-Methyl-5--2-phosphoethyl-thiazole + 4-Hydroxy-benzylalcohol | cytosol | - | TREAZ_RS08810 and TREAZ_RS03385 and TREAZ_RS02860 and TREAZ_RS01450 and TREAZ_RS09730 | -
S-adenosylmethione:2-demethylmenaquinone methyltransferase | S-Adenosyl-L-methionine + 2-Demethylmenaquinone 8 → S-Adenosyl-homocysteine + H+ + Menaquinone 8 | cytosol | - | - | -
4-amino-2-methyl-5-phosphomethylpyrimidine synthetase | H2O + NAD + AIR → NADH + 2 Formate + 4 H+ + 4-Amino-5-phosphomethyl-2-methylpyrimidine | cytosol | - | - | -

Genes: TREAZ_RS10440, TREAZ_RS08810, TREAZ_RS03385, TREAZ_RS02860, TREAZ_RS01450, TREAZ_RS09730

Subsystem: Cofactor and Prosthetic Group Biosynthesis